One subsystem of Anaplasma marginale str. St. Maries SEED model (ModelSEED/ProjectNotebooks), a genome-scale metabolic model of Anaplasma marginale str. St. Maries: 8 reactions and 6 genes.

- NADPH + H+ + 1-Hydroxy-2-methyl-2-butenyl 4-diphosphate => H2O + NADP + Isopentenyldiphosphate in the cytosol. isopentenyl-diphosphate:NAD(P)+ oxidoreductase (EC 1.17.1.2), encoded by peg.423.
- 7 Isopentenyldiphosphate + trans,trans,cis-Geranylgeranyl diphosphate => 7 PPi + Bactoprenyl diphosphate in the cytosol. di-trans,poly-cis-Decaprenyl-diphosphate:isopentenyl-diphosphate (EC 2.5.1.31), encoded by peg.168.
- Isopentenyldiphosphate + Farnesyldiphosphate => PPi + trans,trans,cis-Geranylgeranyl diphosphate in the cytosol. Farnesyl diphosphate:Isopentenyl diphosphate farnesyl transferase (EC 2.5.1.-), encoded by peg.168.
- NADPH + H+ + 1-Hydroxy-2-methyl-2-butenyl 4-diphosphate => H2O + NADP + DMAPP in the cytosol. dimethyallyl diphosphate:NADP+ oxidoreductase (EC 1.17.1.2), encoded by peg.423.
- NADP + 2-C-methyl-D-erythritol4-phosphate <=> NADPH + H+ + 1-deoxy-D-xylulose5-phosphate in the cytosol. 1-Deoxy-D-xylulose-5-phosphate isomeroreductase (EC 1.1.1.267), encoded by peg.541.
- CTP + 2-C-methyl-D-erythritol4-phosphate <=> PPi + 4--cytidine5-diphospho-2-C-methyl-D-erythritol in the cytosol. CTP: 2-C-Methyl-D-erythritol 4-phosphate cytidylyltransferase (EC 2.7.7.60), encoded by peg.595.
- ATP + 4--cytidine5-diphospho-2-C-methyl-D-erythritol <=> ADP + 2-phospho-4--cytidine5-diphospho-2-C-methyl-D-erythritol in the cytosol. ATP: 4-(Cytidine 5'-diphospho)-2-C-methyl-D-erythritol (EC 2.7.1.148), encoded by peg.513.
- 2-phospho-4--cytidine5-diphospho-2-C-methyl-D-erythritol <=> CMP + 2-C-methyl-D-erythritol2-4-cyclodiphosphate in the cytosol. 2-Phospho-4-(cytidine 5'-diphospho)-2-C-methyl-D-erythritol (EC 4.6.1.12), encoded by peg.594 and peg.595.

Subsystem: Mevalonate Branch of Isoprenoid Biosynthesis